AGORA2 Streptococcus mutans 11SSST2: Alanine and aspartate metabolism
Organism: Streptococcus mutans 11SSST2
8 reactions and 13 genes.

- L-alanine ⇌ D-alanine in the cytosol. Alanine Racemase (EC 5.1.1.1), encoded by WP_002274745.1 or SMU33_RS08015. Rhea 20252; KEGG R00401; MetaNetX MNXR95693.
- 2 D-alanine + ATP → ADP + D-Alanyl-D-alanine + H+ + phosphate in the cytosol. D-alanine--D-alanine ligase (EC 6.3.2.4), no gene assigned. MetaNetX MNXR614.
- N-acetyl-L-aspartate(2-) + H2O → Acetate + L-aspartate in the cytosol. N-Acetyl-L-Aspartate Amidohydrolase (EC 3.5.1.15), encoded by SMU33_RS08060. MetaNetX MNXR101806.
- L-aspartate + ATP + L-citrulline → AMP + N(omega)-(L-Arginino)succinate + H+ + Diphosphate in the cytosol. Argininosuccinate Synthase (EC 6.3.4.5), encoded by WP_002274725.1 or SMU33_RS08225. Rhea 10935; KEGG R01954; MetaNetX MNXR95949.
- N(omega)-(L-Arginino)succinate ⇌ L-arginine + Fumarate in the cytosol. Argininosuccinate Lyase (EC 4.3.2.1), encoded by WP_002262512.1 or SMU33_RS08230. Rhea 24023; KEGG R01086; MetaNetX MNXR95948.
- L-aspartate + ATP + L-glutamine + H2O → AMP + L-asparagine + L-glutamate + H+ + Diphosphate in the cytosol. Asparagine Synthase (Glutamine-Hydrolysing) (EC 6.3.5.4), no gene assigned. Rhea 12231; KEGG R00578; MetaNetX MNXR96059.
- L-asparagine + H2O → L-aspartate + Ammonium in the cytosol. L-Asparagine Amidohydrolase / Cyanoamino Acid Metabolism / Nitrogen Metabolism Ec:3.5.1.1 Ec:3.5.1.38, encoded by SMU33_RS08030 or WP_002274742.1. MetaNetX MNXR81754.
- 2-Oxoglutarate + L-aspartate ⇌ L-glutamate + Oxaloacetate in the cytosol. Aspartate Transaminase (EC 2.6.1.1), encoded by SMU33_RS00255 or WP_002275478.1 or SMU33_RS02320 or SMU33_RS03590. Rhea 21827; KEGG R00355; MetaNetX MNXR96079.